Purine metabolism in Simkania negevensis Z
Subsystem of KBase model GCF_000237205.1, a genome-scale metabolic model of Simkania negevensis Z. It holds 35 reactions and 18 genes.
The model file names no subsystems; reactions are grouped by the subsystem or pathway that their identifiers have in BiGG, VMH, KEGG or MetaCyc, so a group may be only a fragment of its pathway.

reaction | equation | compartment | EC | gene rule | PMID
rxn00097_c0: ATP:AMP phosphotransferase | ATP + AMP + H+ ⇌ 2 ADP | cytosol | 2.7.4.3 | SNE_RS03635 and SNE_RS05935 | -
rxn00131_c0: AMP phosphoribohydrolase | H2O + AMP ⇌ ribose-5-phosphate + Adenine | cytosol | 3.2.2.4 | SNE_RS02555 | -
rxn00774_c0: Ribose-5-phosphate:ammonia ligase (ADP-forming) | ATP + NH3 + ribose-5-phosphate → ADP + Phosphate + H+ + 5-Phosphoribosylamine | cytosol | 6.3.4.7 | - | -
rxn02895_c0: 5-Phospho-D-ribosylamine:glycine ligase (ADP-forming) | ATP + Glycine + 5-Phosphoribosylamine → ADP + Phosphate + H+ + GAR | cytosol | 6.3.4.13 | - | -
rxn03004_c0: 10-Formyltetrahydrofolate:5'-phosphoribosylglycinamide formyltransferase | 10-Formyltetrahydrofolate + GAR → H+ + Tetrahydrofolate + N-Formyl-GAR | cytosol | 2.1.2.2 | - | -
rxn03084_c0: 5'-Phosphoribosylformylglycinamide:L-glutamine amido-ligase (ADP-forming) | H2O + ATP + L-Glutamine + N-Formyl-GAR → ADP + Phosphate + L-Glutamate + H+ + 5'-Phosphoribosylformylglycinamidine | cytosol | 6.3.5.3 | - | -
rxn02937_c0: 2-(Formamido)-N1-(5-phosphoribosyl)acetamidine cyclo-ligase (ADP-forming) | ATP + 5'-Phosphoribosylformylglycinamidine → ADP + Phosphate + H+ + AIR | cytosol | 6.3.3.1 | - | -
rxn00927_c0: Adenosine ribohydrolase | H2O + Adenosine ⇌ D-Ribose + Adenine | cytosol | 3.2.2.1, 3.2.2.7, 3.2.2.8 | SNE_RS12290 | -
rxn01545_c0: Xanthosine ribohydrolase | H2O + Xanthosine ⇌ D-Ribose + XAN | cytosol | 3.2.2.1, 3.2.2.8 | SNE_RS12290 | -
rxn01299_c0: Inosine ribohydrolase | H2O + Inosine ⇌ D-Ribose + HYXN | cytosol | 3.2.2.1, 3.2.2.2, 3.2.2.8 | SNE_RS12290 | -
rxn01226_c0: Guanosine ribohydrolase | H2O + Guanosine ⇌ D-Ribose + Guanine | cytosol | 3.2.2.1, 3.2.2.8 | SNE_RS12290 | -
rxn00915_c0: GMP:diphosphate 5-phospho-alpha-D-ribosyltransferase | PRPP + Guanine → PPi + H+ + GMP | cytosol | 2.4.2.22, 2.4.2.7, 2.4.2.8 | SNE_RS08940 | -
rxn00239_c0: ATP:GMP phosphotransferase | ATP + H+ + GMP ⇌ ADP + GDP | cytosol | 2.7.4.8 | SNE_RS04270 | -
rxn01225_c0: Guanine aminohydrolase | H2O + H+ + Guanine → NH3 + XAN | cytosol | 3.5.4.3 | SNE_RS05430 | -
rxn01544_c0: XMP:pyrophosphate phosphoribosyltransferase | PRPP + XAN → PPi + H+ + XMP | cytosol | 2.4.2.22, 2.4.2.8 | SNE_RS08940 | -
rxn00834_c0: IMP:NAD+ oxidoreductase | H2O + NAD + IMP ⇌ NADH + H+ + XMP | cytosol | 1.1.1.205 | SNE_RS06460 | -
rxn00916_c0: Xanthosine-5'-phosphate:ammonia ligase (AMP-forming) | ATP + NH3 + XMP → PPi + AMP + 3 H+ + GMP | cytosol | 6.3.4.1, 6.3.5.2 | - | -
rxn00836_c0: IMP:diphosphate phospho-D-ribosyltransferase | PRPP + HYXN → PPi + H+ + IMP | cytosol | 2.4.2.8 | SNE_RS08940 | -
rxn00838_c0: IMP:L-aspartate ligase (GDP-forming) | GTP + L-Aspartate + IMP → Phosphate + GDP + 2 H+ + Adenylosuccinate | cytosol | 6.3.4.4 | SNE_RS11030 | -
rxn00800_c0: N6-(1,2-dicarboxyethyl)AMP AMP-lyase (fumarate-forming) | Adenylosuccinate ⇌ AMP + Fumarate | cytosol | 4.3.2.2 | SNE_RS00890 | -
rxn03136_c0: 1-(5'-Phosphoribosyl)-5-amino-4-(N-succinocarboxamide)-imidazole AMP-lyase | SAICAR ⇌ H+ + Fumarate + AICAR | cytosol | 4.3.2.2 | SNE_RS00890 | -
rxn04457_c0: rxn04457 | 5-Hydroxy-2-oxo-4-ureido-2,5-dihydro-1H-imidazole-5-carboxylate → CO2 + (R)-Allantoin | cytosol | - | - | -
rxn00237_c0: ATP:GDP phosphotransferase | ATP + GDP ⇌ ADP + GTP | cytosol | 2.7.4.6 | SNE_RS09960 | -
rxn01509_c0: ATP:(d)GMP phosphotransferase | ATP + H+ + dGMP ⇌ ADP + dGDP | cytosol | 2.7.4.12, 2.7.4.8 | SNE_RS04270 | -
rxn01353_c0: ATP:dGDP phosphotransferase | ATP + dGDP ⇌ ADP + dGTP | cytosol | 2.7.4.6 | SNE_RS09960 | -
rxn01352_c0: dGTP triphosphohydrolase | H2O + dGTP ⇌ Deoxyguanosine + Triphosphate | cytosol | 3.1.5.1 | SNE_RS06445 | -
rxn00515_c0: ATP:IDP phosphotransferase | ATP + IDP ⇌ ADP + ITP | cytosol | 2.7.4.6 | SNE_RS09960 | -
rxn00775_c0: ADPribose ribophosphohydrolase | H2O + ADPribose → AMP + 2 H+ + ribose-5-phosphate | cytosol | 3.6.1.-, 3.6.1.13, 3.6.1.21 | SNE_RS06155 | -
rxn05231_c0: 2'-Deoxyadenosine 5'-diphosphate:oxidized-thioredoxin 2'-oxidoreductase | ADP + trdrd → H2O + dADP + trdox | cytosol | 1.17.4.1 | SNE_RS08520 or SNE_RS08515 | -
rxn01127_c0: ATP:dAMP phosphotransferase | ATP + H+ + dAMP ⇌ ADP + dADP | cytosol | 2.7.4.11, 2.7.4.3 | SNE_RS03635 and SNE_RS05935 | -
rxn00839_c0: ATP:dADP phosphotransferase | ATP + dADP ⇌ ADP + dATP | cytosol | 2.7.4.6 | SNE_RS09960 | -
rxn00065_c0: ATP diphosphate-lyase (cyclizing; 3',5'-cyclic-AMP-forming) | ATP → PPi + H+ + cAMP | cytosol | 4.6.1.1 | (SNE_RS01455 and SNE_RS07790 and SNE_RS06165) or (SNE_RS01455 and SNE_RS07790 and SNE_RS06165) | -
rxn05233_c0: 2'-Deoxyguanosine 5'-diphosphate:oxidized-thioredoxin 2'-oxidoreductase | GDP + trdrd → H2O + dGDP + trdox | cytosol | 1.17.4.1 | SNE_RS08520 or SNE_RS08515 | -
rxn01524_c0: Xanthine:oxygen oxidoreductase | H2O2 + Urate → H2O + O2 + XAN | cytosol | 1.17.3.2 | - | -
rxn00327_c0: (S)-ureidoglycolate amidohydrolase (decarboxylating) | CO2 + 2 NH3 + Glyoxalate → H2O + 2 H+ + Ureidoglycolate | cytosol | 3.5.1.116, 3.5.3.19 | - | -